One subsystem of Gut microbiome atlas model msp_0446c, a genome-scale metabolic model of Oribacterium sinus (metagenomic species pangenome msp_0446c): 12 reactions.
The model file names no subsystems; reactions are grouped by the subsystem or pathway that their identifiers have in BiGG, VMH, KEGG or MetaCyc, so a group may be only a fragment of its pathway.

reaction | equation | compartment | EC | gene rule | PMID
Glycerol:NAD+ oxidoreductase | NADH + H+ + Glycerone -> NAD + Glycerol | cytosol | 1.1.1.6 | - | -
ATP:glycerol 3-phosphotransferase | ATP + Glycerol -> ADP + Glycerol-3-phosphate | cytosol | 2.7.1.30 | - | -
acyl-CoA:sn-glycerol-3-phosphate 1-O-acyltransferase | Glycerol-3-phosphate + Acyl-CoA -> CoA + 1-Acyl-sn-glycerol 3-phosphate | cytosol | 2.3.1.15 | - | -
1-acylglycerol-3-phosphate O-acyltransferase | 1-Acyl-sn-glycerol 3-phosphate + Acyl-CoA -> CoA + 1,2-diacyl-sn-glycerol 3-phosphate | cytosol | 2.3.1.51 | - | -
Glycerol:NAD+ oxidoreductase | NADH + H+ + D-Glyceraldehyde -> NAD + Glycerol | cytosol | 1.1.1.1, 1.1.1.2, 1.1.1.21, 1.1.1.72 | - | -
Glycerol:NADP+ oxidoreductase | NADPH + H+ + D-Glyceraldehyde -> NADP + Glycerol | cytosol | 1.1.1.1, 1.1.1.2, 1.1.1.21, 1.1.1.72 | - | -
Glycerol-ester acylhydrolase | H2O + Glyceride -> Carboxylic acid + H+ + Glycerol | cytosol | 3.1.1.23, 3.1.1.79 | - | -
D-Glyceraldehyde:NAD+ oxidoreductase | H2O + NAD + D-Glyceraldehyde -> NADH + 2 H+ + Glycerate | cytosol | 1.2.1.3 | - | -
ATP:1,2-diacylglycerol 3-phosphotransferase | ATP + 1,2-Diacyl-sn-glycerol -> ADP + 1,2-diacyl-sn-glycerol 3-phosphate | cytosol | 2.7.1.107 | - | -
UDPglucose:1,2-diacylglycerol 3-D-glucosyltransferase | UDP-glucose + 1,2-Diacyl-sn-glycerol <-> UDP + Glcbeta1->3acyl2Gro | cytosol | 2.4.1.157 | - | -
Diglucosyl diacylglycerol synthase | UDP-glucose + Glcbeta1->3acyl2Gro <-> UDP + Diglucosyl-diacylglycerol | cytosol | 2.4.1.- | - | -
Digalactosyl-diacylglycerol galactohydrolase | H2O + DGDG -> Galactose + MGDG | cytosol | 3.2.1.22 | - | -

Subsystem: Glycerolipid metabolism